A KEGG organism pathway
Organism: Streptococcus constellatus subsp. pharyngis C1050 (Prokaryotes > Bacteria > Bacilli > Streptococcus)
The steps and any description are KEGG's general ones. This genome's genes are matched to them by orthology.

[Reaction sequence 1]
(1) ADP => dADP. dADP + Thioredoxin disulfide + H2O <=> Thioredoxin + ADP (R02017, EC 1.17.4.1). Catalysed by ribonucleoside-diphosphate reductase alpha chain: nrdE (SCI_1393); ribonucleoside-diphosphate reductase beta chain: nrdF (SCI_1395).
(2) dADP <=> dATP. ATP + dADP <=> ADP + dATP (R01137, EC 2.7.4.6). Catalysed by nucleoside-diphosphate kinase: ndk (SCI_1027).
(3) New starting compound: GDP => dGDP. dGDP + Thioredoxin disulfide + H2O <=> GDP + Thioredoxin (R02019, EC 1.17.4.1). Catalysed by ribonucleoside-diphosphate reductase alpha chain: nrdE; ribonucleoside-diphosphate reductase beta chain: nrdF.
(4) dGDP <=> dGTP. ATP + dGDP <=> ADP + dGTP (R01857, EC 2.7.4.6). Catalysed by nucleoside-diphosphate kinase: ndk.
(5) New starting compound: CDP => dCDP. dCDP + Thioredoxin disulfide + H2O <=> Thioredoxin + CDP (R02024, EC 1.17.4.1). Catalysed by ribonucleoside-diphosphate reductase alpha chain: nrdE; ribonucleoside-diphosphate reductase beta chain: nrdF.
(6) dCDP <=> dCTP. ATP + dCDP <=> ADP + dCTP (R02326, EC 2.7.4.6). Catalysed by nucleoside-diphosphate kinase: ndk.
(7) New starting compound: UDP <=> dUDP. dUDP + Thioredoxin disulfide + H2O <=> Thioredoxin + UDP (R02018, EC 1.17.4.1). Catalysed by ribonucleoside-diphosphate reductase alpha chain: nrdE; ribonucleoside-diphosphate reductase beta chain: nrdF.
(8) dUDP <=> dUTP. ATP + dUDP <=> ADP + dUTP (R02331, EC 2.7.4.6). Catalysed by nucleoside-diphosphate kinase: ndk.

[Reaction sequence 2]
(1) UDP <=> dUDP. Reaction R02018 (nrdE, nrdF), as in step 7 of reaction sequence 1.
(2) dUDP <=> dUTP. Reaction R02331 (ndk), as in step 8 of reaction sequence 1.
(3) dUTP => dUMP. dUTP + H2O <=> dUMP + Diphosphate (R02100, EC 3.6.1.23). Catalysed by dUTP diphosphatase: dut (SCI_1748).
(4) dUMP => dTMP. dUMP + 5,10-Methylenetetrahydrofolate <=> Dihydrofolate + dTMP (R02101, EC 2.1.1.45). Catalysed by thymidylate synthase: thyA (SCI_1048).
(5) dTMP => dTDP. ATP + dTMP <=> ADP + dTDP (R02094, EC 2.7.4.9). Catalysed by dTMP kinase: tmk (SCI_0526).
(6) dTDP <=> dTTP. ATP + dTDP <=> ADP + dTTP (R02093, EC 2.7.4.6). Catalysed by nucleoside-diphosphate kinase: ndk.

[Reaction sequence 3]
(1) IMP => Xanthosine 5'-phosphate. IMP + NAD+ + H2O <=> Xanthosine 5'-phosphate + NADH + H+ (R01130, EC 1.1.1.205). Catalysed by IMP dehydrogenase: guaB (SCI_1928).
(2) Xanthosine 5'-phosphate => GMP. ATP + Xanthosine 5'-phosphate + Ammonia <=> AMP + Diphosphate + GMP (R01230, EC 6.3.5.2). Catalysed by GMP synthase (glutamine-hydrolysing): guaA (SCI_0930). Alternatively: ATP + Xanthosine 5'-phosphate + L-Glutamine + H2O <=> AMP + Diphosphate + GMP + L-Glutamate (R01231, EC 6.3.5.2). Catalysed by GMP synthase (glutamine-hydrolysing): guaA.
(3) GMP <=> GDP. ATP + GMP <=> ADP + GDP (R00332, EC 2.7.4.8). Catalysed by guanylate kinase: gmk (SCI_0429).
(4) GDP <=> GTP. ATP + GDP <=> ADP + GTP (R00330, EC 2.7.4.6). Catalysed by nucleoside-diphosphate kinase: ndk.

[Reaction sequence 4]
(1) UMP <=> UDP. ATP + UMP <=> ADP + UDP (R00158, EC 2.7.4.22). Catalysed by uridylate kinase: pyrH (SCI_0569).
(2) UDP <=> UTP. ATP + UDP <=> ADP + UTP (R00156, EC 2.7.4.6). Catalysed by nucleoside-diphosphate kinase: ndk.
(3) UTP => CTP. ATP + UTP + Ammonia <=> ADP + Orthophosphate + CTP (R00571, EC 6.3.4.2). Catalysed by CTP synthase: pyrG (SCI_1609). Alternatively: ATP + UTP + L-Glutamine + H2O <=> ADP + Orthophosphate + CTP + L-Glutamate (R00573, EC 6.3.4.2). Catalysed by CTP synthase: pyrG.
(4) CTP <=> CDP. ATP + CDP <=> ADP + CTP (R00570, EC 2.7.4.6). Catalysed by nucleoside-diphosphate kinase: ndk.

[Reaction sequence 5]
(1) IMP => N6-(1,2-Dicarboxyethyl)-AMP. GTP + IMP + L-Aspartate <=> GDP + Orthophosphate + N6-(1,2-Dicarboxyethyl)-AMP (R01135, EC 6.3.4.4). Catalysed by adenylosuccinate synthase: purA (SCI_0162).
(2) N6-(1,2-Dicarboxyethyl)-AMP => AMP. N6-(1,2-Dicarboxyethyl)-AMP <=> Fumarate + AMP (R01083, EC 4.3.2.2). Catalysed by adenylosuccinate lyase: purB (SCI_0062).
(3) AMP <=> ADP. ATP + AMP <=> 2 ADP (R00127, EC 2.7.4.3). Catalysed by adenylate kinase: adk (SCI_1785).
(4) ADP <=> ATP. ATP + NDP <=> ADP + Nucleoside triphosphate (R00331, EC 2.7.4.6). Catalysed by nucleoside-diphosphate kinase: ndk.

[Further reactions]
* Inosine <=> Hypoxanthine. Inosine + Orthophosphate <=> Hypoxanthine + alpha-D-Ribose 1-phosphate (R01863, EC 2.4.2.1). Catalysed by purine-nucleoside phosphorylase: punA (SCI_1339); purine-nucleoside phosphorylase: deoD (SCI_1338).
* Guanosine <=> Guanine. Guanosine + Orthophosphate <=> Guanine + alpha-D-Ribose 1-phosphate (R02147, EC 2.4.2.1). Catalysed by purine-nucleoside phosphorylase: punA; purine-nucleoside phosphorylase: deoD.
* Adenine <=> AMP. AMP + Diphosphate <=> Adenine + 5-Phospho-alpha-D-ribose 1-diphosphate (R00190, EC 2.4.2.7). Catalysed by adenine phosphoribosyltransferase: apt (SCI_0680).
* Hypoxanthine => IMP. IMP + Diphosphate <=> Hypoxanthine + 5-Phospho-alpha-D-ribose 1-diphosphate (R01132, EC 2.4.2.8). Catalysed by hypoxanthine phosphoribosyltransferase: hpt (SCI_0013).
* GMP => IMP. IMP + Ammonia + NADP+ <=> GMP + NADPH + H+ (R01134, EC 1.7.1.7). Catalysed by GMP reductase: guaC (SCI_0910).
* Deoxyguanosine <=> Guanine. Deoxyguanosine + Orthophosphate <=> Guanine + 2-Deoxy-D-ribose 1-phosphate (R01969, EC 2.4.2.1). Catalysed by purine-nucleoside phosphorylase: punA; purine-nucleoside phosphorylase: deoD.
* Guanine => GMP. GMP + Diphosphate <=> Guanine + 5-Phospho-alpha-D-ribose 1-diphosphate (R01229, EC 2.4.2.8). Catalysed by hypoxanthine phosphoribosyltransferase: hpt.
* dGMP <=> dGDP. ATP + dGMP <=> ADP + dGDP (R02090, EC 2.7.4.8). Catalysed by guanylate kinase: gmk.
* Uracil => UMP. UMP + Diphosphate <=> Uracil + 5-Phospho-alpha-D-ribose 1-diphosphate (R00966, EC 2.4.2.9). Catalysed by uracil phosphoribosyltransferase: upp (SCI_0516); pyrimidine operon attenuation protein / uracil phosphoribosyltransferase: pyrR (SCI_1022).
* UMP => Uridine. UMP + H2O <=> Uridine + Orthophosphate (R00963, EC 3.1.3.-). Catalysed by pyrimidine 5'-nucleotidase: SCI_1896.
* Uridine => UMP. ATP + Uridine <=> ADP + UMP (R00964, EC 2.7.1.48). Catalysed by uridine kinase: udk (SCI_1085).
* Uridine => UMP. GTP + Uridine <=> GDP + UMP (R00968, EC 2.7.1.48). Catalysed by uridine kinase: udk.
* Uridine <=> Uracil. Uridine + Orthophosphate <=> Uracil + alpha-D-Ribose 1-phosphate (R01876, EC 2.4.2.2). Catalysed by pyrimidine-nucleoside phosphorylase: pdp (SCI_1004).
* CMP => Cytidine. CMP + H2O <=> Cytidine + Orthophosphate (R00511, EC 3.1.3.-). Catalysed by pyrimidine 5'-nucleotidase: SCI_1896.
* Cytidine => CMP. ATP + Cytidine <=> ADP + CMP (R00513, EC 2.7.1.48). Catalysed by uridine kinase: udk.
* CMP <=> CDP. ATP + CMP <=> ADP + CDP (R00512, EC 2.7.4.25). Catalysed by CMP/dCMP kinase: cmk (SCI_1091).
* Cytidine => CMP. GTP + Cytidine <=> GDP + CMP (R00517, EC 2.7.1.48). Catalysed by uridine kinase: udk.
* Cytidine => Uridine. Cytidine + H2O <=> Uridine + Ammonia (R01878, EC 3.5.4.5). Catalysed by cytidine deaminase: cdd (SCI_1002).
* Cytidine <=> Cytosine. Cytidine + Orthophosphate <=> Cytosine + alpha-D-Ribose 1-phosphate (R02296, EC 2.4.2.2). Catalysed by pyrimidine-nucleoside phosphorylase: pdp.
* dCMP => dUMP. dCMP + H2O <=> dUMP + Ammonia (R01663, EC 3.5.4.12). Catalysed by dCMP deaminase: SCI_0978.
* dUMP => dUDP. ATP + dUMP <=> ADP + dUDP (R02098, EC 2.7.4.9). Catalysed by dTMP kinase: tmk.
* dUMP => Deoxyuridine. dUMP + H2O <=> Deoxyuridine + Orthophosphate (R02102, EC 3.1.3.-). Catalysed by pyrimidine 5'-nucleotidase: SCI_1896.
* Deoxyuridine => dUMP. ATP + Deoxyuridine <=> ADP + dUMP (R02099, EC 2.7.1.21). Catalysed by thymidine kinase: tdk (SCI_0913).
* dCMP => Deoxycytidine. dCMP + H2O <=> Deoxycytidine + Orthophosphate (R01664, EC 3.1.3.-). Catalysed by pyrimidine 5'-nucleotidase: SCI_1896.
* dCMP <=> dCDP. ATP + dCMP <=> ADP + dCDP (R01665, EC 2.7.4.25). Catalysed by CMP/dCMP kinase: cmk.
* Deoxycytidine => Deoxyuridine. Deoxycytidine + H2O <=> Deoxyuridine + Ammonia (R02485, EC 3.5.4.5). Catalysed by cytidine deaminase: cdd.
* dTMP => Thymidine. dTMP + H2O <=> Thymidine + Orthophosphate (R01569, EC 3.1.3.-). Catalysed by pyrimidine 5'-nucleotidase: SCI_1896.
* Thymidine => dTMP. ATP + Thymidine <=> ADP + dTMP (R01567, EC 2.7.1.21). Catalysed by thymidine kinase: tdk.
* Thymidine <=> Thymine. Thymidine + Orthophosphate <=> Thymine + 2-Deoxy-D-ribose 1-phosphate (R01570, EC 2.4.2.2). Catalysed by pyrimidine-nucleoside phosphorylase: pdp.
* Adenosine <=> Adenine. Adenosine + Orthophosphate <=> Adenine + alpha-D-Ribose 1-phosphate (R01561, EC 2.4.2.1). Catalysed by purine-nucleoside phosphorylase: punA; purine-nucleoside phosphorylase: deoD.
* Xanthine => Xanthosine 5'-phosphate. Xanthosine 5'-phosphate + Diphosphate <=> Xanthine + 5-Phospho-alpha-D-ribose 1-diphosphate (R02142, EC 2.4.2.8). Catalysed by hypoxanthine phosphoribosyltransferase: hpt.
* Xanthosine <=> Xanthine. Xanthosine + Orthophosphate <=> Xanthine + alpha-D-Ribose 1-phosphate (R02297, EC 2.4.2.1). Catalysed by purine-nucleoside phosphorylase: punA; purine-nucleoside phosphorylase: deoD.
* ATP => dATP. ATP + Formate <=> dATP + CO2 + H2O (R11634, EC 1.1.98.6). Catalysed by ribonucleoside-triphosphate reductase (formate): nrdD (SCI_1828).
* GTP => dGTP. GTP + Formate <=> dGTP + CO2 + H2O (R11633, EC 1.1.98.6). Catalysed by ribonucleoside-triphosphate reductase (formate): nrdD.
* UTP => dUTP. UTP + Formate <=> dUTP + CO2 + H2O (R11635, EC 1.1.98.6). Catalysed by ribonucleoside-triphosphate reductase (formate): nrdD.
* CTP => dCTP. CTP + Formate <=> dCTP + CO2 + H2O (R11636, EC 1.1.98.6). Catalysed by ribonucleoside-triphosphate reductase (formate): nrdD.
* XTP => Xanthosine 5'-phosphate. XTP + H2O <=> Xanthosine 5'-phosphate + Diphosphate (R02720, EC 3.6.1.66). Catalysed by XTP/dITP diphosphohydrolase: SCI_1494.
* dIDP <=> dITP. ATP + dIDP <=> ADP + dITP (R03530, EC 2.7.4.6). Catalysed by nucleoside-diphosphate kinase: ndk.
* dITP => 2'-Deoxyinosine 5'-phosphate. dITP + H2O <=> 2'-Deoxyinosine 5'-phosphate + Diphosphate (R03531, EC 3.6.1.66). Catalysed by XTP/dITP diphosphohydrolase: SCI_1494.
* Deoxyinosine <=> Hypoxanthine. Deoxyinosine + Orthophosphate <=> Hypoxanthine + 2-Deoxy-D-ribose 1-phosphate (R02748, EC 2.4.2.1). Catalysed by purine-nucleoside phosphorylase: punA; purine-nucleoside phosphorylase: deoD.
* IDP <=> ITP. ATP + IDP <=> ADP + ITP (R00722, EC 2.7.4.6). Catalysed by nucleoside-diphosphate kinase: ndk.
* dAMP <=> dADP. ATP + dAMP <=> ADP + dADP (R01547, EC 2.7.4.3). Catalysed by adenylate kinase: adk.
* Deoxyadenosine <=> Adenine. Deoxyadenosine + Orthophosphate <=> Adenine + 2-Deoxy-D-ribose 1-phosphate (R02557, EC 2.4.2.1). Catalysed by purine-nucleoside phosphorylase: punA; purine-nucleoside phosphorylase: deoD.

This pathway is Nucleotide metabolism - Streptococcus constellatus subsp. pharyngis C1050.
KEGG pathway scg01232
Class: Pathway map

[Modules complete in this genome]
* Adenine ribonucleotide biosynthesis, IMP => ADP,ATP (M00049)
* Guanine ribonucleotide biosynthesis, IMP => GDP,GTP (M00050)
* Pyrimidine ribonucleotide biosynthesis, UMP => UDP/UTP,CDP/CTP (M00052)
* Deoxyribonucleotide biosynthesis, ADP/GDP/CDP/UDP => dATP/dGTP/dCTP/dUTP (M00053)
* Pyrimidine deoxyribonucleotide biosynthesis, UDP => dTTP (M00938)
